Alternate carbon metabolism in Saccharomyces cerevisiae S288C
Subsystem of Model Exported from COBRA Toolbox (hongzhonglu/yeast_GEM_multi_omics_analysis), a genome-scale metabolic model of Saccharomyces cerevisiae S288C. It holds 14 reactions and 8 genes.

reaction | equation | compartment | EC | gene rule | PMID
r_0320: D-arabinose 1-dehydrogenase (NAD) | D-arabinose + NAD => D-arabinono-1,4-lactone + H+ + NADH | cytoplasm | - | ARA2 | -
r_0319: D-arabinono-1,4-lactone oxidase | D-arabinono-1,4-lactone + oxygen => dehydro-D-arabinono-1,4-lactone + H+ + hydrogen peroxide | cytoplasm | - | ALO1 | -
r_0987: S-formylglutathione hydralase | H2O + S-formylglutathione => formate + glutathione + H+ | cytoplasm | - | YJL068C | -
r_4210: urea hydro-lyase (cyanamide-forming) | urea <=> H2O + Cyanamide | cytoplasm | - | DDI3 or DDI2 | -
r_4220: 4-nitrophenyl phosphate phosphohydrolase | H2O + 4-nitrophenyl phosphate <=> H+ + phosphate + 4-nitrophenol | cytoplasm | - | PHO13 | -
r_4303: Fatty aldehyde dehydrogenase HFD1 (EC 1.2.1.3) | H2O + NAD + trans-3-Chloroallyl aldehyde <=> 2 H+ + NADH + trans-3-Chloroacrylic acid | cytoplasm | - | HFD1 | -
r_4304: Fatty aldehyde dehydrogenase HFD1 (EC 1.2.1.3) | H2O + NAD + cis-3-Chloroallyl aldehyde <=> 2 H+ + NADH + cis-3-Chloroacrylic acid | cytoplasm | - | HFD1 | -
r_4305: Chloroacetaldehyde:NAD+ oxidoreductase | H2O + NAD + Chloroacetaldehyde <=> 2 H+ + NADH + Chloroacetic acid | cytoplasm | - | HFD1 | -
r_4306: Aldehyde:NAD+ oxidoreductase | H2O + NAD + Perillyl aldehyde <=> 2 H+ + NADH + Perillic acid | cytoplasm | - | HFD1 | -
r_4390: beta-glucosidase (methyl-alpha-D-glucoside) | H2O + methyl alpha-D-glucopyranoside <=> D-glucose + methanol | cytoplasm | - | - | -
r_4491: arabinose reductase (D-arabinose) | D-arabinose + H+ + NADPH => NADP(+) + D-arabinitol | cytoplasm | - | - | -
r_0321: D-arabinose 1-dehydrogenase (NADP) | D-arabinose + NADP(+) => D-arabinono-1,4-lactone + H+ + NADPH | cytoplasm | - | ARA1 | -
r_4569: Carboxylic ester hydrolases | acetate + H+ + Hydroquinone => H2O + 4-hydroxyphenyl acetate | cytoplasm | - | - | -
r_4575: 3-oxopropanoate carboxy-lyase | H+ + 3-oxopropanoate => acetaldehyde + CO2 | cytoplasm | - | - | -

Genes: ALO1, ARA2, ARA1, YJL068C, DDI3, DDI2, PHO13, HFD1